AGORA2 Escherichia coli 99 1781: Urea cycle
Organism: Escherichia coli 99 1781
9 reactions and 19 genes.

1. N-acetylglutamate synthase, EC 2.3.1.1
   Acetyl-CoA + L-glutamate → N-acetyl-L-glutamate(2-) + Coenzyme A + proton  (cytosol)
   Genes: 1005439.3.3730_1.peg
   MetaNetX MNXR30582

2. Acetylornithine deacetylase, reversible, EC 3.5.1.14, 3.5.1.16
   N(2)-acetyl-L-ornithine + Water ⇌ Acetate + Ornithine  (cytosol)
   Genes: 1005439.3.1946.peg or 1005439.3.2388_10.peg or 1005439.3.3562.peg or 1005439.3.4277.peg
   MetaNetX MNXR30607

3. Glycine Amidinotransferase, Cytosolic, EC 2.1.4.1
   L-arginine + Glycine ⇌ guanidinoacetic acid + Ornithine  (cytosol)
   Genes: BC65_RS22940 or BC65_RS18765 or BC65_RS08795 or BC65_RS01630
   MetaNetX MNXR100312

4. ornithine carbamoyltransferase, EC 2.1.3.3
   Carbamoyl phosphate + Ornithine ⇌ L-citrulline + proton + hydrogenphosphate  (cytosol)
   Genes: 1005439.3.5219_21.peg
   MetaNetX MNXR51003

5. Ornithine Decarboxylase, EC 4.1.1.17
   proton + Ornithine → Carbon dioxide + Putrescine  (cytosol)
   Genes: (WP_000839815.1 or BC65_RS19600 or WP_001459256.1 or BC65_RS06190) or (BC65_RS06880 or WP_001120698.1)
   Rhea 22967; KEGG R00670; MetaNetX MNXR102209

6. Spermidine Synthase, EC 2.5.1.16
   S-Adenosylmethioninamine + Putrescine → 5-Methylthioadenosine + proton + Spermidine  (cytosol)
   Genes: BC65_RS22395
   KEGG R01920; MetaNetX MNXR95860

7. N-acetyl-g-glutamyl-phosphate reductase, EC 1.2.1.38
   2-acetamido-5-oxopentanoate + Nicotinamide adenine dinucleotide phosphate + hydrogenphosphate ⇌ N-acetyl-L-gamma-glutamyl phosphate(3-) + proton + Nicotinamide adenine dinucleotide phosphate - reduced  (cytosol)
   Genes: 1005439.3.4905.peg
   MetaNetX MNXR571

8. L-Glutamate 5-Semialdehyde Dehydratase (Spontaneous)
   L-Glutamate 5-semialdehyde → 1-Pyrroline-5-carboxylate + Water + proton  (cytosol)
   Rhea 28237; KEGG R03314; MetaNetX MNXR99897

9. L-Glutamine:Pyruvate Aminotransferase, EC 2.6.1.15
   L-glutamine + Pyruvate → 2-oxoglutaramate + L-alanine  (cytosol)
   Genes: WP_000069223.1
   KEGG R00576; MetaNetX MNXR105309